KBase model GCF_000473245.1: Transport, extracellular
Organism: Bacillus infantis NRRL B-14911
4 reactions and 6 genes.
The model file names no subsystems; reactions are grouped by the subsystem or pathway that their identifiers have in BiGG, VMH, KEGG or MetaCyc, so a group may be only a fragment of its pathway.

- L-Proline [extracellular space] + Na+ [extracellular space] <=> L-Proline [cytosol] + Na+ [cytosol]. Na+/Proline-L symporter, encoded by N288_RS01715 and N288_RS01710.
- Ca2+ [cytosol] + H+ [extracellular space] <=> Ca2+ [extracellular space] + H+ [cytosol]. calcium transport in/out via proton antiporter (EC 2.A.19.-.-), encoded by N288_RS03605.
- H+ [extracellular space] + L-Lactate [extracellular space] <=> H+ [cytosol] + L-Lactate [cytosol]. L-lactate reversible transport via proton symport, encoded by N288_RS04990.
- Phosphate [extracellular space] + 3 Na+ [extracellular space] <=> Phosphate [cytosol] + 3 Na+ [cytosol]. phosphate transport in/out via three Na+ symporter (EC 2.A.58.-.-), encoded by N288_RS17095 and N288_RS16890.

Genes: N288_RS01715, N288_RS01710, N288_RS03605, N288_RS04990, N288_RS17095, N288_RS16890